L-leucine biosynthesis in an organism or community that the file does not name
Subsystem of filtered-Reactions.tbl (DriesClose/Validation-PaRMMoSaHN), a genome-scale metabolic model of an organism or community that the file does not name. It holds 10 reactions and 6 genes.

- NAD + D-erythro-3-Methylmalate => CO2 + NADH + 2-Oxobutyrate in the cytosol. (2R,3S)-3-methylmalate:NAD+ oxidoreductase (EC 1.1.1.85), encoded by OCPOBL_03985.
- 2-Oxoglutarate + L-Leucine <=> L-Glutamate + 4MOP in the cytosol. L-Leucine:2-oxoglutarate aminotransferase (EC 2.6.1.42), encoded by OCPOBL_25670.
- 2-Oxoglutarate + L-Valine <=> L-Glutamate + 3-Methyl-2-oxobutanoate in the cytosol. L-Valine:2-oxoglutarate aminotransferase (EC 2.6.1.42), encoded by OCPOBL_25670.
- 2-Oxoglutarate + L-Isoleucine <=> L-Glutamate + 3MOP in the cytosol. L-Isoleucine:2-oxoglutarate aminotransferase (EC 2.6.1.42), encoded by OCPOBL_25670.
- H2O + Acetyl-CoA + 3-Methyl-2-oxobutanoate => H+ + CoA + 2-Isopropylmalate in the cytosol. acetyl-CoA:3-methyl-2-oxobutanoate C-acetyltransferase (thioester-hydrolysing, carboxymethyl-forming) (EC 2.3.3.13, 4.1.3.12), encoded by OCPOBL_09670.
- 2-Isopropylmalate <=> H2O + 2-Isopropylmaleate in the cytosol. 2-Isopropylmalate hydro-lyase (EC 4.2.1.33), encoded by (OCPOBL_09655 or OCPOBL_09735) and OCPOBL_09740.
- 3-Isopropylmalate <=> H2O + 2-Isopropylmaleate in the cytosol. 3-Isopropylmalate hydro-lyase (EC 4.2.1.33), encoded by (OCPOBL_09655 or OCPOBL_09735) and OCPOBL_09740.
- 2-Isopropylmalate <=> 3-Isopropylmalate in the cytosol. 3-isopropylmalate dehydratase (EC 4.2.1.33), encoded by (OCPOBL_09655 or OCPOBL_09735) and OCPOBL_09740.
- NAD + 3-Isopropylmalate <=> H+ + NADH + 2-isopropyl-3-oxosuccinate in the cytosol. 3-Isopropylmalate:NAD+ oxidoreductase (EC 1.1.1.85), encoded by OCPOBL_03985.
- NAD + 3-Isopropylmalate => CO2 + NADH + 4MOP in the cytosol. 3-isopropylmalate dehydrogenase (EC 1.1.1.85), encoded by OCPOBL_03985.

Genes: OCPOBL_03985, OCPOBL_25670, OCPOBL_09670, OCPOBL_09655, OCPOBL_09735, OCPOBL_09740